One subsystem of 1262881.0 (lanl/friendlyNets), a genome-scale metabolic model of Eubacterium sp. CAG:161: 7 reactions and 6 genes.
The model file names no subsystems; reactions are grouped by the subsystem or pathway that their identifiers have in BiGG, VMH, KEGG or MetaCyc, so a group may be only a fragment of its pathway.

1. UDP-N-acetylmuramoyl-L-alanyl-D-glutamyl-L-lysine:alanyl-D-alanine, EC 6.3.2.10
   Ala-Ala + UDP-N-acetylmuramoyl-L-alanyl-gamma-D-glutamyl-L-lysine + ATP -> ADP + Phosphate + H+ + UDPMurAc(oyl-L-Ala-D-gamma-Glu-L-Lys-D-Ala-D-Ala)  (cytosol)
   Genes: CCY70801.1

2. UDPMurAc(oyl-L-Ala-D-gamma-Glu-L-Lys-D-Ala-D-Ala):undecaprenyl-phosphate phospho-N-acetylmuramoyl-pentapeptide-transferase, EC 2.7.8.13
   Undecaprenylphosphate + UDPMurAc(oyl-L-Ala-D-gamma-Glu-L-Lys-D-Ala-D-Ala) <-> MurAc(oyl-L-Ala-D-gamma-Glu-L-Lys-D-Ala-D-Ala)-diphospho- undecaprenol + UMP  (cytosol)
   Genes: CCY68662.1

3. UDP-N-acetylmuramoyl-L-alanyl-gamma-D-glutamyl-meso-2,6-diaminopimeloyl-D-alanyl-D-alanine:undecaprenyl-phosphate phospho-N-acetylmuramoyl-pentapeptide-transferase, EC 2.7.8.13
   UDP-N-acetylmuramoyl-L-alanyl-D-glutamyl-6-carboxy-L-lysyl-D-alanyl- D-alanine + Undecaprenylphosphate <-> UMP + Undecaprenyl-diphospho-N-acetylmuramoyl-L-alanyl-D-glutamyl-meso-2-6-diaminopimeloyl-D-alanyl-D-alanine  (cytosol)
   Genes: CCY68662.1

4. UDP-N-acetyl-D-glucosamine:undecaprenyl-diphospho-N-acetylmuramoyl-L-alanyl-gamma-D-glutamyl-meso-2,6-diaminopimeloyl-D-alanyl-D-alanine 4-beta-N-acetylglucosaminlytransferase, EC 2.4.1.227
   UDP-N-acetylglucosamine + Undecaprenyl-diphospho-N-acetylmuramoyl-L-alanyl-D-glutamyl-meso-2-6-diaminopimeloyl-D-alanyl-D-alanine <-> Undecaprenyl-diphospho-N-acetylmuramoyl--N-acetylglucosamine-L-ala-D-glu-meso-2-6-diaminopimeloyl-D-ala-D-ala + UDP  (cytosol)
   Genes: CCY69138.1

5. UDP-N-acetyl-D-glucosamine:N-acetyl-alpha-D-muramyl(oyl-L-Ala-gamma-D-Glu-L-Lys-D-Ala-D-Ala)-diphosphoundecaprenol 4-beta-N-acetylglucosaminlytransferase, EC 2.4.1.227
   UDP-N-acetylglucosamine + MurAc(oyl-L-Ala-D-gamma-Glu-L-Lys-D-Ala-D-Ala)-diphospho- undecaprenol <-> UDP + Undecaprenyl-diphospho-N-acetylmuramoyl-(N-acetylglucosamine)-L-alanyl-gamma-D-glutamyl-L-lysyl-D-alanyl-D-alanine  (cytosol)
   Genes: CCY69138.1

6. Undecaprenyl-diphospho-N-acetylmuramoyl-(N-acetylglucosamine)-L-alanyl-gamma-D-glutamyl-L-lysyl-D-alanyl-D-alanine:ammonia ligase (ADP-forming), EC 6.3.5.-
   Undecaprenyl-diphospho-N-acetylmuramoyl-(N-acetylglucosamine)-L-alanyl-gamma-D-glutamyl-L-lysyl-D-alanyl-D-alanine + ATP + NH3 -> Undecaprenyl-diphospho-N-acetylmuramoyl-(N-acetylglucosamine)-L-alanyl-D-isoglutaminyl-L-lysyl-D-alanyl-D-alanine + ADP + Phosphate + H+  (cytosol)
   Genes: CCY70236.1

7. Undecaprenyl-diphosphate phosphohydrolase, EC 3.6.1.27
   H2O + Bactoprenyl diphosphate -> Phosphate + 2 H+ + Undecaprenylphosphate  (cytosol)
   Genes: CCY68718.1 or CCY70011.1

Subsystem: Peptidoglycan biosynthesis